ADN salvage in Arabidopsis thaliana
Subsystem of Arnold2014_WT_Cntl_Loopless_Cyclic_D0 (HAHerrmann/FluxSamplingCol0Fum2), a genome-scale metabolic model of Arabidopsis thaliana. It holds 4 reactions and 10 genes.

1. ADN kinase (ADNK_c), EC 2.7.1.20
   Adenosine + ATP => ADP + Adenosine 5-phosphate + H+, proton  (cytosol)
   Genes: ADK1 [AT3G09820] or ADK2 [AT5G03300] Closed in the default model.

2. ADN nucleosidase (ADNN_c), EC 3.2.2.7
   Adenosine + H2O, water => H+, proton + Ribose + Adenine  (cytosol)
   Genes: URH1 [AT2G36310] Closed in the default model.

3. AD PRPP-transferase (ADPRPPT_c), EC 2.4.2.7
   Adenine + 5-Phosphoribosyl 1-pyrophosphate => Adenosine 5-phosphate + Diphosphate, Pyrophosphate  (cytosol)
   Genes: 2*(APT4 [AT4G12440] or APT5 [AT5G11160] or APT3 [AT4G22570] or APT1 [AT1G27450] or APT2 [AT1G80050]) Closed in the default model.

4. Ribokinase (RibK_h), EC 2.7.1.15
   ATP + Ribose => Ribose 5-phosphate + H+, proton + ADP  (chloroplast)
   Genes: AT1G17160 Closed in the default model.